A KEGG organism pathway
Organism: Cronobacter sakazakii ATCC BAA-894 (Prokaryotes > Bacteria > Enterobacteria > Cronobacter)
Derived from the reference map by orthology, which does not show that the pathway is active here.

Reactions
L-Aspartate => 4-Phospho-L-aspartate. ATP + L-Aspartate <=> ADP + 4-Phospho-L-aspartate (R00480, EC 2.7.2.4). Catalysed by aspartate kinase: ESA_00067; bifunctional aspartokinase / homoserine dehydrogenase 1: ESA_03335; bifunctional aspartokinase / homoserine dehydrogenase 2: ESA_03821.
Sulfate => Adenylyl sulfate. ATP + Sulfate <=> Diphosphate + Adenylyl sulfate (R00529, EC 2.7.7.4). Catalysed by sulfate adenylyltransferase subunit 1: ESA_00540; sulfate adenylyltransferase subunit 2: ESA_00539.
Pyruvate + L-Aspartate 4-semialdehyde => (2S,4S)-4-Hydroxy-2,3,4,5-tetrahydrodipicolinate. L-Aspartate 4-semialdehyde + Pyruvate <=> (2S,4S)-4-Hydroxy-2,3,4,5-tetrahydrodipicolinate + H2O (R10147, EC 4.3.3.7). Catalysed by 4-hydroxy-tetrahydrodipicolinate synthase: ESA_00771, ESA_pESA3p05488.
(2S,4S)-4-Hydroxy-2,3,4,5-tetrahydrodipicolinate => 2,3,4,5-Tetrahydrodipicolinate. 2,3,4,5-Tetrahydrodipicolinate + NAD+ + H2O <=> (2S,4S)-4-Hydroxy-2,3,4,5-tetrahydrodipicolinate + NADH + H+ (R04198, EC 1.17.1.8). Catalysed by 4-hydroxy-tetrahydrodipicolinate reductase: ESA_03300.
(2S,4S)-4-Hydroxy-2,3,4,5-tetrahydrodipicolinate => 2,3,4,5-Tetrahydrodipicolinate. 2,3,4,5-Tetrahydrodipicolinate + NADP+ + H2O <=> (2S,4S)-4-Hydroxy-2,3,4,5-tetrahydrodipicolinate + NADPH + H+ (R04199, EC 1.17.1.8). Catalysed by 4-hydroxy-tetrahydrodipicolinate reductase: ESA_03300.

Other genes on the map
ESA_04308: hypothetical protein [K00133; EC 1.2.1.11]

This pathway is Monobactam biosynthesis - Cronobacter sakazakii ATCC BAA-894.
KEGG pathway esa00261
Class: Metabolism > Biosynthesis of other secondary metabolites

Monobactams are beta-lactam antibiotics containing a monocyclic beta-lactam nucleus, which is structurally different from penicillin and cephalosporin core structures with another fused ring. This diagram shows biosynthesis of nocardicin A, a naturally occurring monobactam, via the pentapeptide formed by condensation of L-4-hydroxyphenylglycine (L-pHPG), L-arginine and L-serine. Other naturally occurring monobactams are also shown but the biosynthetic pathway is not yet fully characterized. Sulfazecin and other 3-aminomonobactamic acid derivatives are derived from serine or threonine, and tabtoxinine-beta-lactam is a phytotoxin. Aztreonam, a synthetic monobactam originally isolated as SQ 26,180 from Chromobacterium violaceum, is the first clinically used monobactam.
